Organism: Homo sapiens

Associated metabolites
PA(20:5(5Z,8Z,11Z,14Z,16E)-OH(18R)/a-13:0); PA(20:5(5Z,8Z,11Z,14Z,16E)-OH(18R)/a-15:0); PA(20:5(5Z,8Z,11Z,14Z,16E)-OH(18R)/a-17:0); PA(20:5(5Z,8Z,11Z,14Z,16E)-OH(18R)/a-21:0); PA(20:5(5Z,8Z,11Z,14Z,16E)-OH(18R)/a-25:0); PA(20:5(5Z,8Z,11Z,14Z,16E)-OH(18R)/i-12:0); PA(20:5(5Z,8Z,11Z,14Z,16E)-OH(18R)/i-13:0); PA(20:5(5Z,8Z,11Z,14Z,16E)-OH(18R)/i-14:0); PA(20:5(5Z,8Z,11Z,14Z,16E)-OH(18R)/i-15:0); PA(20:5(5Z,8Z,11Z,14Z,16E)-OH(18R)/i-16:0); PA(20:5(5Z,8Z,11Z,14Z,16E)-OH(18R)/i-17:0); PA(20:5(5Z,8Z,11Z,14Z,16E)-OH(18R)/i-18:0); PA(20:5(5Z,8Z,11Z,14Z,16E)-OH(18R)/i-19:0); PA(20:5(5Z,8Z,11Z,14Z,16E)-OH(18R)/i-20:0); PA(20:5(5Z,8Z,11Z,14Z,16E)-OH(18R)/i-21:0); PA(20:5(5Z,8Z,11Z,14Z,16E)-OH(18R)/i-22:0); PA(20:5(5Z,8Z,11Z,14Z,16E)-OH(18R)/i-24:0); PA(20:5(5Z,8Z,11Z,14Z,16E)-OH(18R)/P-16:0); PA(20:5(5Z,8Z,11Z,14Z,17Z)/14:0); PA(20:5(5Z,8Z,11Z,14Z,17Z)/14:1(9Z)); PA(20:5(5Z,8Z,11Z,14Z,17Z)/15:0); PA(20:5(5Z,8Z,11Z,14Z,17Z)/16:0); PA(20:5(5Z,8Z,11Z,14Z,17Z)/16:1(9Z)); PA(20:5(5Z,8Z,11Z,14Z,17Z)/18:0); PA(20:5(5Z,8Z,11Z,14Z,17Z)/18:1(11Z)); PA(20:5(5Z,8Z,11Z,14Z,17Z)/18:1(12Z)-2OH(9,10)); PA(20:5(5Z,8Z,11Z,14Z,17Z)/18:1(12Z)-O(9S,10R)); PA(20:5(5Z,8Z,11Z,14Z,17Z)/18:1(9Z)); PA(20:5(5Z,8Z,11Z,14Z,17Z)/18:1(9Z)-O(12,13)); PA(20:5(5Z,8Z,11Z,14Z,17Z)/18:2(10E,12Z)+=O(9)); PA(20:5(5Z,8Z,11Z,14Z,17Z)/18:2(9Z,11E)+=O(13)); PA(20:5(5Z,8Z,11Z,14Z,17Z)/18:2(9Z,12Z)); PA(20:5(5Z,8Z,11Z,14Z,17Z)/18:3(10,12,15)-OH(9)); PA(20:5(5Z,8Z,11Z,14Z,17Z)/18:3(6Z,9Z,12Z)); PA(20:5(5Z,8Z,11Z,14Z,17Z)/18:3(9,11,15)-OH(13)); PA(20:5(5Z,8Z,11Z,14Z,17Z)/18:3(9Z,12Z,15Z)); PA(20:5(5Z,8Z,11Z,14Z,17Z)/18:4(6Z,9Z,12Z,15Z)); PA(20:5(5Z,8Z,11Z,14Z,17Z)/20:0); PA(20:5(5Z,8Z,11Z,14Z,17Z)/20:1(11Z)); PA(20:5(5Z,8Z,11Z,14Z,17Z)/20:2(11Z,14Z)); PA(20:5(5Z,8Z,11Z,14Z,17Z)/20:3(5Z,11Z,14Z)-O(8,9)); PA(20:5(5Z,8Z,11Z,14Z,17Z)/20:3(5Z,8Z,11Z)); PA(20:5(5Z,8Z,11Z,14Z,17Z)/20:3(5Z,8Z,11Z)-O(14R,15S)); PA(20:5(5Z,8Z,11Z,14Z,17Z)/20:3(5Z,8Z,14Z)-O(11S,12R)); PA(20:5(5Z,8Z,11Z,14Z,17Z)/20:3(6,8,11)-OH(5)); PA(20:5(5Z,8Z,11Z,14Z,17Z)/20:3(8Z,11Z,14Z)); PA(20:5(5Z,8Z,11Z,14Z,17Z)/20:3(8Z,11Z,14Z)-2OH(5,6)); PA(20:5(5Z,8Z,11Z,14Z,17Z)/20:3(8Z,11Z,14Z)-O(5,6)); PA(20:5(5Z,8Z,11Z,14Z,17Z)/20:4(5E,8Z,12Z,14Z)-OH(11R)); PA(20:5(5Z,8Z,11Z,14Z,17Z)/20:4(5Z,7E,11Z,14Z)-OH(9)); PA(20:5(5Z,8Z,11Z,14Z,17Z)/20:4(5Z,8Z,10E,14Z)-OH(12S)); PA(20:5(5Z,8Z,11Z,14Z,17Z)/20:4(5Z,8Z,11Z,13E)+=O(15)); PA(20:5(5Z,8Z,11Z,14Z,17Z)/20:4(5Z,8Z,11Z,13E)-OH(15S)); PA(20:5(5Z,8Z,11Z,14Z,17Z)/20:4(5Z,8Z,11Z,14Z)); PA(20:5(5Z,8Z,11Z,14Z,17Z)/20:4(5Z,8Z,11Z,14Z)-OH(16R)); PA(20:5(5Z,8Z,11Z,14Z,17Z)/20:4(5Z,8Z,11Z,14Z)-OH(17)); PA(20:5(5Z,8Z,11Z,14Z,17Z)/20:4(5Z,8Z,11Z,14Z)-OH(18R)); PA(20:5(5Z,8Z,11Z,14Z,17Z)/20:4(5Z,8Z,11Z,14Z)-OH(19S)); PA(20:5(5Z,8Z,11Z,14Z,17Z)/20:4(5Z,8Z,11Z,14Z)-OH(20)); PA(20:5(5Z,8Z,11Z,14Z,17Z)/20:4(6E,8Z,11Z,13E)-2OH(5S,15S)); PA(20:5(5Z,8Z,11Z,14Z,17Z)/20:4(6E,8Z,11Z,14Z)+=O(5)); PA(20:5(5Z,8Z,11Z,14Z,17Z)/20:4(6E,8Z,11Z,14Z)-OH(5S)); PA(20:5(5Z,8Z,11Z,14Z,17Z)/20:4(6Z,8E,10E,14Z)-2OH(5S,12R)); PA(20:5(5Z,8Z,11Z,14Z,17Z)/20:4(7E,9E,11Z,13E)-3OH(5S,6R,15S)); PA(20:5(5Z,8Z,11Z,14Z,17Z)/20:4(8Z,11Z,14Z,17Z)); PA(20:5(5Z,8Z,11Z,14Z,17Z)/20:4(8Z,11Z,14Z,17Z)-2OH(5S,6R)); PA(20:5(5Z,8Z,11Z,14Z,17Z)/20:5(5Z,8Z,10E,14Z,17Z)-OH(12)); PA(20:5(5Z,8Z,11Z,14Z,17Z)/20:5(5Z,8Z,11Z,14Z,16E)-OH(18)); PA(20:5(5Z,8Z,11Z,14Z,17Z)/20:5(5Z,8Z,11Z,14Z,16E)-OH(18R)); PA(20:5(5Z,8Z,11Z,14Z,17Z)/20:5(5Z,8Z,11Z,14Z,17Z)); PA(20:5(5Z,8Z,11Z,14Z,17Z)/20:5(6E,8Z,11Z,14Z,17Z)-OH(5)); PA(20:5(5Z,8Z,11Z,14Z,17Z)/20:5(7Z,9Z,11E,13E,17Z)-3OH(5,6,15)); PA(20:5(5Z,8Z,11Z,14Z,17Z)/22:0); PA(20:5(5Z,8Z,11Z,14Z,17Z)/22:1(13Z)); PA(20:5(5Z,8Z,11Z,14Z,17Z)/22:2(13Z,16Z)); PA(20:5(5Z,8Z,11Z,14Z,17Z)/22:4(7Z,10Z,13Z,16Z)); PA(20:5(5Z,8Z,11Z,14Z,17Z)/22:5(4Z,7Z,10Z,13Z,16Z)); PA(20:5(5Z,8Z,11Z,14Z,17Z)/22:5(4Z,7Z,10Z,13Z,19Z)-O(16,17)); PA(20:5(5Z,8Z,11Z,14Z,17Z)/22:5(7Z,10Z,13Z,16Z,19Z)); PA(20:5(5Z,8Z,11Z,14Z,17Z)/22:6(4Z,7Z,10Z,12E,16Z,19Z)-OH(14)); PA(20:5(5Z,8Z,11Z,14Z,17Z)/22:6(4Z,7Z,10Z,13E,15E,19Z)-OH(17)); PA(20:5(5Z,8Z,11Z,14Z,17Z)/22:6(4Z,7Z,10Z,13Z,16Z,19Z)); PA(20:5(5Z,8Z,11Z,14Z,17Z)/22:6(4Z,7Z,11E,13Z,15E,19Z)-2OH(10S,17)); PA(20:5(5Z,8Z,11Z,14Z,17Z)/22:6(4Z,8Z,10Z,13Z,16Z,19Z)-OH(7)); PA(20:5(5Z,8Z,11Z,14Z,17Z)/22:6(5Z,7Z,10Z,13Z,16Z,19Z)-OH(4)); PA(20:5(5Z,8Z,11Z,14Z,17Z)/22:6(5Z,8E,10Z,13Z,15E,19Z)-2OH(7S, 17S)); PA(20:5(5Z,8Z,11Z,14Z,17Z)/24:0); PA(20:5(5Z,8Z,11Z,14Z,17Z)/24:1(15Z)); PA(20:5(5Z,8Z,11Z,14Z,17Z)/5-iso PGF2VI); PA(20:5(5Z,8Z,11Z,14Z,17Z)/6 keto-PGF1alpha); PA(20:5(5Z,8Z,11Z,14Z,17Z)/LTE4); PA(20:5(5Z,8Z,11Z,14Z,17Z)/PGD1); PA(20:5(5Z,8Z,11Z,14Z,17Z)/PGD2); PA(20:5(5Z,8Z,11Z,14Z,17Z)/PGE1); PA(20:5(5Z,8Z,11Z,14Z,17Z)/PGE2); PA(20:5(5Z,8Z,11Z,14Z,17Z)/PGF1alpha); PA(20:5(5Z,8Z,11Z,14Z,17Z)/PGF2alpha); PA(20:5(5Z,8Z,11Z,14Z,17Z)/PGJ2); PA(20:5(5Z,8Z,11Z,14Z,17Z)/TXB2); PA(20:5(6E,8Z,11Z,14Z,17Z)-OH(5)/10:0); PA(20:5(6E,8Z,11Z,14Z,17Z)-OH(5)/12:0); PA(20:5(6E,8Z,11Z,14Z,17Z)-OH(5)/13:0); PA(20:5(6E,8Z,11Z,14Z,17Z)-OH(5)/14:0); PA(20:5(6E,8Z,11Z,14Z,17Z)-OH(5)/14:1(9Z)); PA(20:5(6E,8Z,11Z,14Z,17Z)-OH(5)/15:0); PA(20:5(6E,8Z,11Z,14Z,17Z)-OH(5)/16:0); PA(20:5(6E,8Z,11Z,14Z,17Z)-OH(5)/16:1(9Z)); PA(20:5(6E,8Z,11Z,14Z,17Z)-OH(5)/17:0); PA(20:5(6E,8Z,11Z,14Z,17Z)-OH(5)/18:0); PA(20:5(6E,8Z,11Z,14Z,17Z)-OH(5)/18:1(11Z)); PA(20:5(6E,8Z,11Z,14Z,17Z)-OH(5)/18:1(9Z)); PA(20:5(6E,8Z,11Z,14Z,17Z)-OH(5)/18:2(9Z,11Z)); PA(20:5(6E,8Z,11Z,14Z,17Z)-OH(5)/18:2(9Z,12Z)); PA(20:5(6E,8Z,11Z,14Z,17Z)-OH(5)/18:3(6Z,9Z,12Z)); PA(20:5(6E,8Z,11Z,14Z,17Z)-OH(5)/18:3(9Z,12Z,15Z)); PA(20:5(6E,8Z,11Z,14Z,17Z)-OH(5)/18:4(6Z,9Z,12Z,15Z)); PA(20:5(6E,8Z,11Z,14Z,17Z)-OH(5)/19:0); PA(20:5(6E,8Z,11Z,14Z,17Z)-OH(5)/19:2(10Z,13Z)); PA(20:5(6E,8Z,11Z,14Z,17Z)-OH(5)/20:0); PA(20:5(6E,8Z,11Z,14Z,17Z)-OH(5)/20:1(11Z)); PA(20:5(6E,8Z,11Z,14Z,17Z)-OH(5)/20:2(11Z,14Z)); PA(20:5(6E,8Z,11Z,14Z,17Z)-OH(5)/20:3(5Z,8Z,11Z)); PA(20:5(6E,8Z,11Z,14Z,17Z)-OH(5)/20:3(8Z,11Z,14Z)); PA(20:5(6E,8Z,11Z,14Z,17Z)-OH(5)/20:4(5Z,8Z,11Z,14Z)); PA(20:5(6E,8Z,11Z,14Z,17Z)-OH(5)/20:4(8Z,11Z,14Z,17Z)); PA(20:5(6E,8Z,11Z,14Z,17Z)-OH(5)/20:5(5Z,8Z,11Z,14Z,17Z)); PA(20:5(6E,8Z,11Z,14Z,17Z)-OH(5)/21:0); PA(20:5(6E,8Z,11Z,14Z,17Z)-OH(5)/22:0); PA(20:5(6E,8Z,11Z,14Z,17Z)-OH(5)/22:1(13Z)); PA(20:5(6E,8Z,11Z,14Z,17Z)-OH(5)/22:2(13Z,16Z)); PA(20:5(6E,8Z,11Z,14Z,17Z)-OH(5)/22:4(7Z,10Z,13Z,16Z)); PA(20:5(6E,8Z,11Z,14Z,17Z)-OH(5)/22:5(4Z,7Z,10Z,13Z,16Z)); PA(20:5(6E,8Z,11Z,14Z,17Z)-OH(5)/22:5(7Z,10Z,13Z,16Z,19Z)); PA(20:5(6E,8Z,11Z,14Z,17Z)-OH(5)/22:6(4Z,7Z,10Z,13Z,16Z,19Z)); PA(20:5(6E,8Z,11Z,14Z,17Z)-OH(5)/24:0); PA(20:5(6E,8Z,11Z,14Z,17Z)-OH(5)/24:1(15Z)); PA(20:5(6E,8Z,11Z,14Z,17Z)-OH(5)/2:0); PA(20:5(6E,8Z,11Z,14Z,17Z)-OH(5)/8:0); PA(20:5(6E,8Z,11Z,14Z,17Z)-OH(5)/a-13:0); PA(20:5(6E,8Z,11Z,14Z,17Z)-OH(5)/a-15:0); PA(20:5(6E,8Z,11Z,14Z,17Z)-OH(5)/a-17:0); PA(20:5(6E,8Z,11Z,14Z,17Z)-OH(5)/a-21:0); PA(20:5(6E,8Z,11Z,14Z,17Z)-OH(5)/a-25:0); PA(20:5(6E,8Z,11Z,14Z,17Z)-OH(5)/i-12:0); PA(20:5(6E,8Z,11Z,14Z,17Z)-OH(5)/i-13:0); PA(20:5(6E,8Z,11Z,14Z,17Z)-OH(5)/i-14:0); PA(20:5(6E,8Z,11Z,14Z,17Z)-OH(5)/i-15:0); PA(20:5(6E,8Z,11Z,14Z,17Z)-OH(5)/i-16:0); PA(20:5(6E,8Z,11Z,14Z,17Z)-OH(5)/i-17:0); PA(20:5(6E,8Z,11Z,14Z,17Z)-OH(5)/i-18:0); PA(20:5(6E,8Z,11Z,14Z,17Z)-OH(5)/i-19:0); PA(20:5(6E,8Z,11Z,14Z,17Z)-OH(5)/i-20:0); PA(20:5(6E,8Z,11Z,14Z,17Z)-OH(5)/i-21:0); PA(20:5(6E,8Z,11Z,14Z,17Z)-OH(5)/i-22:0); PA(20:5(6E,8Z,11Z,14Z,17Z)-OH(5)/i-24:0); PA(20:5(6E,8Z,11Z,14Z,17Z)-OH(5)/P-16:0); PA(20:5(7Z,9Z,11E,13E,17Z)-3OH(5,6,15)/10:0); PA(20:5(7Z,9Z,11E,13E,17Z)-3OH(5,6,15)/12:0); PA(20:5(7Z,9Z,11E,13E,17Z)-3OH(5,6,15)/13:0); PA(20:5(7Z,9Z,11E,13E,17Z)-3OH(5,6,15)/14:0); PA(20:5(7Z,9Z,11E,13E,17Z)-3OH(5,6,15)/14:1(9Z)); PA(20:5(7Z,9Z,11E,13E,17Z)-3OH(5,6,15)/15:0); PA(20:5(7Z,9Z,11E,13E,17Z)-3OH(5,6,15)/16:0); PA(20:5(7Z,9Z,11E,13E,17Z)-3OH(5,6,15)/16:1(9Z)); PA(20:5(7Z,9Z,11E,13E,17Z)-3OH(5,6,15)/17:0); PA(20:5(7Z,9Z,11E,13E,17Z)-3OH(5,6,15)/18:0); PA(20:5(7Z,9Z,11E,13E,17Z)-3OH(5,6,15)/18:1(11Z)); PA(20:5(7Z,9Z,11E,13E,17Z)-3OH(5,6,15)/18:1(9Z)); PA(20:5(7Z,9Z,11E,13E,17Z)-3OH(5,6,15)/18:2(9Z,11Z)); PA(20:5(7Z,9Z,11E,13E,17Z)-3OH(5,6,15)/18:2(9Z,12Z)); PA(20:5(7Z,9Z,11E,13E,17Z)-3OH(5,6,15)/18:3(6Z,9Z,12Z)); PA(20:5(7Z,9Z,11E,13E,17Z)-3OH(5,6,15)/18:3(9Z,12Z,15Z)); PA(20:5(7Z,9Z,11E,13E,17Z)-3OH(5,6,15)/18:4(6Z,9Z,12Z,15Z)); PA(20:5(7Z,9Z,11E,13E,17Z)-3OH(5,6,15)/19:0); PA(20:5(7Z,9Z,11E,13E,17Z)-3OH(5,6,15)/19:2(10Z,13Z)); PA(20:5(7Z,9Z,11E,13E,17Z)-3OH(5,6,15)/20:0); PA(20:5(7Z,9Z,11E,13E,17Z)-3OH(5,6,15)/20:1(11Z)); PA(20:5(7Z,9Z,11E,13E,17Z)-3OH(5,6,15)/20:2(11Z,14Z)); PA(20:5(7Z,9Z,11E,13E,17Z)-3OH(5,6,15)/20:3(5Z,8Z,11Z)); PA(20:5(7Z,9Z,11E,13E,17Z)-3OH(5,6,15)/20:3(8Z,11Z,14Z)); PA(20:5(7Z,9Z,11E,13E,17Z)-3OH(5,6,15)/20:4(5Z,8Z,11Z,14Z)); PA(20:5(7Z,9Z,11E,13E,17Z)-3OH(5,6,15)/20:4(8Z,11Z,14Z,17Z)); PA(20:5(7Z,9Z,11E,13E,17Z)-3OH(5,6,15)/20:5(5Z,8Z,11Z,14Z,17Z)); PA(20:5(7Z,9Z,11E,13E,17Z)-3OH(5,6,15)/21:0); PA(20:5(7Z,9Z,11E,13E,17Z)-3OH(5,6,15)/22:0); PA(20:5(7Z,9Z,11E,13E,17Z)-3OH(5,6,15)/22:1(13Z)); PA(20:5(7Z,9Z,11E,13E,17Z)-3OH(5,6,15)/22:2(13Z,16Z)); PA(20:5(7Z,9Z,11E,13E,17Z)-3OH(5,6,15)/22:4(7Z,10Z,13Z,16Z)); PA(20:5(7Z,9Z,11E,13E,17Z)-3OH(5,6,15)/22:5(4Z,7Z,10Z,13Z,16Z)); PA(20:5(7Z,9Z,11E,13E,17Z)-3OH(5,6,15)/22:5(7Z,10Z,13Z,16Z,19Z)); PA(20:5(7Z,9Z,11E,13E,17Z)-3OH(5,6,15)/22:6(4Z,7Z,10Z,13Z,16Z,19Z)); PA(20:5(7Z,9Z,11E,13E,17Z)-3OH(5,6,15)/24:0); PA(20:5(7Z,9Z,11E,13E,17Z)-3OH(5,6,15)/24:1(15Z)); PA(20:5(7Z,9Z,11E,13E,17Z)-3OH(5,6,15)/2:0); PA(20:5(7Z,9Z,11E,13E,17Z)-3OH(5,6,15)/8:0); PA(20:5(7Z,9Z,11E,13E,17Z)-3OH(5,6,15)/a-13:0); PA(20:5(7Z,9Z,11E,13E,17Z)-3OH(5,6,15)/a-15:0); PA(20:5(7Z,9Z,11E,13E,17Z)-3OH(5,6,15)/a-17:0); PA(20:5(7Z,9Z,11E,13E,17Z)-3OH(5,6,15)/a-21:0); PA(20:5(7Z,9Z,11E,13E,17Z)-3OH(5,6,15)/a-25:0); PA(20:5(7Z,9Z,11E,13E,17Z)-3OH(5,6,15)/i-12:0); PA(20:5(7Z,9Z,11E,13E,17Z)-3OH(5,6,15)/i-13:0); PA(20:5(7Z,9Z,11E,13E,17Z)-3OH(5,6,15)/i-14:0); PA(20:5(7Z,9Z,11E,13E,17Z)-3OH(5,6,15)/i-15:0); PA(20:5(7Z,9Z,11E,13E,17Z)-3OH(5,6,15)/i-16:0); PA(20:5(7Z,9Z,11E,13E,17Z)-3OH(5,6,15)/i-17:0); PA(20:5(7Z,9Z,11E,13E,17Z)-3OH(5,6,15)/i-18:0); PA(20:5(7Z,9Z,11E,13E,17Z)-3OH(5,6,15)/i-19:0); PA(20:5(7Z,9Z,11E,13E,17Z)-3OH(5,6,15)/i-20:0); PA(20:5(7Z,9Z,11E,13E,17Z)-3OH(5,6,15)/i-21:0); PA(20:5(7Z,9Z,11E,13E,17Z)-3OH(5,6,15)/i-22:0); PA(20:5(7Z,9Z,11E,13E,17Z)-3OH(5,6,15)/i-24:0); PA(20:5(7Z,9Z,11E,13E,17Z)-3OH(5,6,15)/P-16:0); PA(21:0/10:0); PA(21:0/12:0); PA(21:0/13:0); PA(21:0/14:0); PA(21:0/15:0); PA(21:0/16:0); PA(21:0/17:0); PA(21:0/18:0); PA(21:0/18:1(12Z)-2OH(9,10)); PA(21:0/18:1(12Z)-O(9S,10R)); PA(21:0/18:1(9Z)-O(12,13)); PA(21:0/18:2(10E,12Z)+=O(9)); PA(21:0/18:2(9Z,11E)+=O(13)); PA(21:0/18:3(10,12,15)-OH(9)); PA(21:0/18:3(9,11,15)-OH(13)); PA(21:0/19:0); PA(21:0/20:0); PA(21:0/20:3(5Z,11Z,14Z)-O(8,9)); PA(21:0/20:3(5Z,8Z,11Z)-O(14R,15S)); PA(21:0/20:3(5Z,8Z,14Z)-O(11S,12R)); PA(21:0/20:3(6,8,11)-OH(5)); PA(21:0/20:3(8Z,11Z,14Z)-2OH(5,6)); PA(21:0/20:3(8Z,11Z,14Z)-O(5,6)); PA(21:0/20:4(5E,8Z,12Z,14Z)-OH(11R)); PA(21:0/20:4(5Z,7E,11Z,14Z)-OH(9)); PA(21:0/20:4(5Z,8Z,10E,14Z)-OH(12S)); PA(21:0/20:4(5Z,8Z,11Z,13E)+=O(15)); PA(21:0/20:4(5Z,8Z,11Z,13E)-OH(15S)); PA(21:0/20:4(5Z,8Z,11Z,14Z)-OH(16R)); PA(21:0/20:4(5Z,8Z,11Z,14Z)-OH(17)); PA(21:0/20:4(5Z,8Z,11Z,14Z)-OH(18R)); PA(21:0/20:4(5Z,8Z,11Z,14Z)-OH(19S)); PA(21:0/20:4(5Z,8Z,11Z,14Z)-OH(20)); PA(21:0/20:4(6E,8Z,11Z,13E)-2OH(5S,15S)); PA(21:0/20:4(6E,8Z,11Z,14Z)+=O(5)); PA(21:0/20:4(6E,8Z,11Z,14Z)-OH(5S)); PA(21:0/20:4(6Z,8E,10E,14Z)-2OH(5S,12R)); PA(21:0/20:4(7E,9E,11Z,13E)-3OH(5S,6R,15S)); PA(21:0/20:4(8Z,11Z,14Z,17Z)-2OH(5S,6R)); PA(21:0/20:5(5Z,8Z,10E,14Z,17Z)-OH(12)); PA(21:0/20:5(5Z,8Z,11Z,14Z,16E)-OH(18)); PA(21:0/20:5(5Z,8Z,11Z,14Z,16E)-OH(18R)); PA(21:0/20:5(6E,8Z,11Z,14Z,17Z)-OH(5)); PA(21:0/20:5(7Z,9Z,11E,13E,17Z)-3OH(5,6,15)); PA(21:0/21:0); PA(21:0/22:0); PA(21:0/22:5(4Z,7Z,10Z,13Z,19Z)-O(16,17)); PA(21:0/22:6(4Z,7Z,10Z,12E,16Z,19Z)-OH(14)); PA(21:0/22:6(4Z,7Z,11E,13Z,15E,19Z)-2OH(10S,17)); PA(21:0/22:6(4Z,8Z,10Z,13Z,16Z,19Z)-OH(7)); PA(21:0/22:6(5Z,7Z,10Z,13Z,16Z,19Z)-OH(4)); PA(21:0/22:6(5Z,8E,10Z,13Z,15E,19Z)-2OH(7S, 17S)); PA(21:0/5-iso PGF2VI); PA(21:0/6 keto-PGF1alpha); PA(21:0/8:0); PA(21:0/a-13:0); PA(21:0/a-15:0); PA(21:0/a-17:0); PA(21:0/a-21:0); PA(21:0/a-25:0); PA(21:0/i-12:0); PA(21:0/i-13:0); PA(21:0/i-14:0); PA(21:0/i-15:0); PA(21:0/i-16:0); PA(21:0/i-17:0); PA(21:0/i-18:0); PA(21:0/i-19:0); PA(21:0/i-20:0); PA(21:0/i-21:0); PA(21:0/i-22:0); PA(21:0/i-24:0); PA(21:0/LTE4); PA(21:0/PGD1); PA(21:0/PGD2); PA(21:0/PGE1); PA(21:0/PGE2); PA(21:0/PGF1alpha); PA(21:0/PGF2alpha); PA(21:0/PGJ2); PA(21:0/TXB2); PA(22:0/10:0); PA(22:0/12:0); PA(22:0/13:0); PA(22:0/14:0); PA(22:0/14:1(9Z)); PA(22:0/15:0); PA(22:0/16:0); PA(22:0/16:1(9Z)); PA(22:0/17:0); PA(22:0/18:0); PA(22:0/18:1(11Z)); PA(22:0/18:1(12Z)-2OH(9,10)); PA(22:0/18:1(12Z)-O(9S,10R)); PA(22:0/18:1(9Z)); PA(22:0/18:1(9Z)-O(12,13)); PA(22:0/18:2(10E,12Z)+=O(9)); PA(22:0/18:2(9Z,11E)+=O(13)); PA(22:0/18:2(9Z,12Z)); PA(22:0/18:3(10,12,15)-OH(9)); PA(22:0/18:3(6Z,9Z,12Z)); PA(22:0/18:3(9,11,15)-OH(13)); PA(22:0/18:3(9Z,12Z,15Z)); PA(22:0/18:4(6Z,9Z,12Z,15Z)); PA(22:0/19:0); PA(22:0/20:0); PA(22:0/20:1(11Z)); PA(22:0/20:2(11Z,14Z)); PA(22:0/20:3(5Z,11Z,14Z)-O(8,9)); PA(22:0/20:3(5Z,8Z,11Z)); PA(22:0/20:3(5Z,8Z,11Z)-O(14R,15S)); PA(22:0/20:3(5Z,8Z,14Z)-O(11S,12R)); PA(22:0/20:3(6,8,11)-OH(5)); PA(22:0/20:3(8Z,11Z,14Z)); PA(22:0/20:3(8Z,11Z,14Z)-2OH(5,6)); PA(22:0/20:3(8Z,11Z,14Z)-O(5,6)); PA(22:0/20:4(5E,8Z,12Z,14Z)-OH(11R)); PA(22:0/20:4(5Z,7E,11Z,14Z)-OH(9)); PA(22:0/20:4(5Z,8Z,10E,14Z)-OH(12S)); PA(22:0/20:4(5Z,8Z,11Z,13E)+=O(15)); PA(22:0/20:4(5Z,8Z,11Z,13E)-OH(15S)); PA(22:0/20:4(5Z,8Z,11Z,14Z)); PA(22:0/20:4(5Z,8Z,11Z,14Z)-OH(16R)); PA(22:0/20:4(5Z,8Z,11Z,14Z)-OH(17)); PA(22:0/20:4(5Z,8Z,11Z,14Z)-OH(18R)); PA(22:0/20:4(5Z,8Z,11Z,14Z)-OH(19S)); PA(22:0/20:4(5Z,8Z,11Z,14Z)-OH(20)); PA(22:0/20:4(6E,8Z,11Z,13E)-2OH(5S,15S)); PA(22:0/20:4(6E,8Z,11Z,14Z)+=O(5)); PA(22:0/20:4(6E,8Z,11Z,14Z)-OH(5S)); PA(22:0/20:4(6Z,8E,10E,14Z)-2OH(5S,12R)); PA(22:0/20:4(7E,9E,11Z,13E)-3OH(5S,6R,15S)); PA(22:0/20:4(8Z,11Z,14Z,17Z)); PA(22:0/20:4(8Z,11Z,14Z,17Z)-2OH(5S,6R)); PA(22:0/20:5(5Z,8Z,10E,14Z,17Z)-OH(12)); PA(22:0/20:5(5Z,8Z,11Z,14Z,16E)-OH(18)); PA(22:0/20:5(5Z,8Z,11Z,14Z,16E)-OH(18R)); PA(22:0/20:5(5Z,8Z,11Z,14Z,17Z)); PA(22:0/20:5(6E,8Z,11Z,14Z,17Z)-OH(5)); PA(22:0/20:5(7Z,9Z,11E,13E,17Z)-3OH(5,6,15)); PA(22:0/21:0); PA(22:0/22:0); PA(22:0/22:1(13Z)); PA(22:0/22:2(13Z,16Z)); PA(22:0/22:4(7Z,10Z,13Z,16Z)); PA(22:0/22:5(4Z,7Z,10Z,13Z,16Z)); PA(22:0/22:5(4Z,7Z,10Z,13Z,19Z)-O(16,17)); PA(22:0/22:5(7Z,10Z,13Z,16Z,19Z)); PA(22:0/22:6(4Z,7Z,10Z,12E,16Z,19Z)-OH(14)); PA(22:0/22:6(4Z,7Z,10Z,13E,15E,19Z)-OH(17)); PA(22:0/22:6(4Z,7Z,10Z,13Z,16Z,19Z)); PA(22:0/22:6(4Z,7Z,11E,13Z,15E,19Z)-2OH(10S,17)); PA(22:0/22:6(4Z,8Z,10Z,13Z,16Z,19Z)-OH(7)); PA(22:0/22:6(5Z,7Z,10Z,13Z,16Z,19Z)-OH(4)); PA(22:0/22:6(5Z,8E,10Z,13Z,15E,19Z)-2OH(7S, 17S)); PA(22:0/24:0); PA(22:0/24:1(15Z)); PA(22:0/5-iso PGF2VI); PA(22:0/6 keto-PGF1alpha); PA(22:0/8:0); PA(22:0/a-13:0); PA(22:0/a-15:0); PA(22:0/a-17:0); PA(22:0/a-21:0); PA(22:0/a-25:0); PA(22:0/i-12:0); PA(22:0/i-13:0); PA(22:0/i-14:0); PA(22:0/i-15:0); PA(22:0/i-16:0); PA(22:0/i-17:0); PA(22:0/i-18:0); PA(22:0/i-19:0); PA(22:0/i-20:0); PA(22:0/i-21:0); PA(22:0/i-22:0); PA(22:0/i-24:0); PA(22:0/LTE4); PA(22:0/PGD1); PA(22:0/PGD2); PA(22:0/PGE1); PA(22:0/PGE2); PA(22:0/PGF1alpha); PA(22:0/PGF2alpha); PA(22:0/PGJ2); PA(22:0/TXB2); PA(22:1(13Z)/14:0); PA(22:1(13Z)/14:1(9Z)); PA(22:1(13Z)/15:0); PA(22:1(13Z)/16:0); PA(22:1(13Z)/16:1(9Z)); PA(22:1(13Z)/18:0); PA(22:1(13Z)/18:1(11Z)); PA(22:1(13Z)/18:1(12Z)-2OH(9,10)); PA(22:1(13Z)/18:1(12Z)-O(9S,10R)); PA(22:1(13Z)/18:1(9Z)); PA(22:1(13Z)/18:1(9Z)-O(12,13)); PA(22:1(13Z)/18:2(10E,12Z)+=O(9)); PA(22:1(13Z)/18:2(9Z,11E)+=O(13)); PA(22:1(13Z)/18:2(9Z,12Z)); PA(22:1(13Z)/18:3(10,12,15)-OH(9)); PA(22:1(13Z)/18:3(6Z,9Z,12Z)); PA(22:1(13Z)/18:3(9,11,15)-OH(13)); PA(22:1(13Z)/18:3(9Z,12Z,15Z)); PA(22:1(13Z)/18:4(6Z,9Z,12Z,15Z)); PA(22:1(13Z)/19:2(10Z,13Z)); PA(22:1(13Z)/20:0); PA(22:1(13Z)/20:1(11Z)); PA(22:1(13Z)/20:2(11Z,14Z)); PA(22:1(13Z)/20:3(5Z,11Z,14Z)-O(8,9)); PA(22:1(13Z)/20:3(5Z,8Z,11Z)); PA(22:1(13Z)/20:3(5Z,8Z,11Z)-O(14R,15S)); PA(22:1(13Z)/20:3(5Z,8Z,14Z)-O(11S,12R)); PA(22:1(13Z)/20:3(6,8,11)-OH(5)); PA(22:1(13Z)/20:3(8Z,11Z,14Z)); PA(22:1(13Z)/20:3(8Z,11Z,14Z)-2OH(5,6)); PA(22:1(13Z)/20:3(8Z,11Z,14Z)-O(5,6)); PA(22:1(13Z)/20:4(5E,8Z,12Z,14Z)-OH(11R)); PA(22:1(13Z)/20:4(5Z,7E,11Z,14Z)-OH(9)); PA(22:1(13Z)/20:4(5Z,8Z,10E,14Z)-OH(12S)); PA(22:1(13Z)/20:4(5Z,8Z,11Z,13E)+=O(15)); PA(22:1(13Z)/20:4(5Z,8Z,11Z,13E)-OH(15S)); PA(22:1(13Z)/20:4(5Z,8Z,11Z,14Z)); PA(22:1(13Z)/20:4(5Z,8Z,11Z,14Z)-OH(16R)); PA(22:1(13Z)/20:4(5Z,8Z,11Z,14Z)-OH(17)); PA(22:1(13Z)/20:4(5Z,8Z,11Z,14Z)-OH(18R)); PA(22:1(13Z)/20:4(5Z,8Z,11Z,14Z)-OH(19S)); PA(22:1(13Z)/20:4(5Z,8Z,11Z,14Z)-OH(20)); PA(22:1(13Z)/20:4(6E,8Z,11Z,13E)-2OH(5S,15S)); PA(22:1(13Z)/20:4(6E,8Z,11Z,14Z)+=O(5)); PA(22:1(13Z)/20:4(6E,8Z,11Z,14Z)-OH(5S)); PA(22:1(13Z)/20:4(6Z,8E,10E,14Z)-2OH(5S,12R)); PA(22:1(13Z)/20:4(7E,9E,11Z,13E)-3OH(5S,6R,15S)); PA(22:1(13Z)/20:4(8Z,11Z,14Z,17Z)); PA(22:1(13Z)/20:4(8Z,11Z,14Z,17Z)-2OH(5S,6R)); PA(22:1(13Z)/20:5(5Z,8Z,10E,14Z,17Z)-OH(12)); PA(22:1(13Z)/20:5(5Z,8Z,11Z,14Z,16E)-OH(18)); PA(22:1(13Z)/20:5(5Z,8Z,11Z,14Z,16E)-OH(18R)); PA(22:1(13Z)/20:5(5Z,8Z,11Z,14Z,17Z)); PA(22:1(13Z)/20:5(6E,8Z,11Z,14Z,17Z)-OH(5)); PA(22:1(13Z)/20:5(7Z,9Z,11E,13E,17Z)-3OH(5,6,15)); PA(22:1(13Z)/22:0); PA(22:1(13Z)/22:1(13Z)); PA(22:1(13Z)/22:2(13Z,16Z)); PA(22:1(13Z)/22:4(7Z,10Z,13Z,16Z)); PA(22:1(13Z)/22:5(4Z,7Z,10Z,13Z,16Z)); PA(22:1(13Z)/22:5(4Z,7Z,10Z,13Z,19Z)-O(16,17)); PA(22:1(13Z)/22:5(7Z,10Z,13Z,16Z,19Z)); PA(22:1(13Z)/22:6(4Z,7Z,10Z,12E,16Z,19Z)-OH(14)); PA(22:1(13Z)/22:6(4Z,7Z,10Z,13E,15E,19Z)-OH(17)); PA(22:1(13Z)/22:6(4Z,7Z,10Z,13Z,16Z,19Z)); PA(22:1(13Z)/22:6(4Z,7Z,11E,13Z,15E,19Z)-2OH(10S,17)); PA(22:1(13Z)/22:6(4Z,8Z,10Z,13Z,16Z,19Z)-OH(7)); PA(22:1(13Z)/22:6(5Z,7Z,10Z,13Z,16Z,19Z)-OH(4)); PA(22:1(13Z)/22:6(5Z,8E,10Z,13Z,15E,19Z)-2OH(7S, 17S)); PA(22:1(13Z)/24:0); PA(22:1(13Z)/24:1(15Z)); PA(22:1(13Z)/5-iso PGF2VI); PA(22:1(13Z)/6 keto-PGF1alpha); PA(22:1(13Z)/LTE4); PA(22:1(13Z)/PGD1); PA(22:1(13Z)/PGD2); PA(22:1(13Z)/PGE1); PA(22:1(13Z)/PGE2); PA(22:1(13Z)/PGF1alpha); PA(22:1(13Z)/PGF2alpha); PA(22:1(13Z)/PGJ2); PA(22:1(13Z)/TXB2); PA(22:2(13Z,16Z)/14:0); PA(22:2(13Z,16Z)/14:1(9Z)); PA(22:2(13Z,16Z)/15:0); PA(22:2(13Z,16Z)/16:0); PA(22:2(13Z,16Z)/16:1(9Z)); PA(22:2(13Z,16Z)/18:0); PA(22:2(13Z,16Z)/18:1(11Z)); PA(22:2(13Z,16Z)/18:1(12Z)-2OH(9,10)); PA(22:2(13Z,16Z)/18:1(12Z)-O(9S,10R)); PA(22:2(13Z,16Z)/18:1(9Z)); PA(22:2(13Z,16Z)/18:1(9Z)-O(12,13)); PA(22:2(13Z,16Z)/18:2(10E,12Z)+=O(9)); PA(22:2(13Z,16Z)/18:2(9Z,11E)+=O(13)); PA(22:2(13Z,16Z)/18:2(9Z,12Z)); PA(22:2(13Z,16Z)/18:3(10,12,15)-OH(9)); PA(22:2(13Z,16Z)/18:3(6Z,9Z,12Z)); PA(22:2(13Z,16Z)/18:3(9,11,15)-OH(13)); PA(22:2(13Z,16Z)/18:3(9Z,12Z,15Z)); PA(22:2(13Z,16Z)/18:4(6Z,9Z,12Z,15Z)); PA(22:2(13Z,16Z)/20:0); PA(22:2(13Z,16Z)/20:1(11Z)); PA(22:2(13Z,16Z)/20:2(11Z,14Z)); PA(22:2(13Z,16Z)/20:3(5Z,11Z,14Z)-O(8,9)); PA(22:2(13Z,16Z)/20:3(5Z,8Z,11Z)); PA(22:2(13Z,16Z)/20:3(5Z,8Z,11Z)-O(14R,15S)); PA(22:2(13Z,16Z)/20:3(5Z,8Z,14Z)-O(11S,12R)); PA(22:2(13Z,16Z)/20:3(6,8,11)-OH(5)); PA(22:2(13Z,16Z)/20:3(8Z,11Z,14Z)); PA(22:2(13Z,16Z)/20:3(8Z,11Z,14Z)-2OH(5,6)); PA(22:2(13Z,16Z)/20:3(8Z,11Z,14Z)-O(5,6)); PA(22:2(13Z,16Z)/20:4(5E,8Z,12Z,14Z)-OH(11R)); PA(22:2(13Z,16Z)/20:4(5Z,7E,11Z,14Z)-OH(9)); PA(22:2(13Z,16Z)/20:4(5Z,8Z,10E,14Z)-OH(12S)); PA(22:2(13Z,16Z)/20:4(5Z,8Z,11Z,13E)+=O(15)); PA(22:2(13Z,16Z)/20:4(5Z,8Z,11Z,13E)-OH(15S)); PA(22:2(13Z,16Z)/20:4(5Z,8Z,11Z,14Z)); PA(22:2(13Z,16Z)/20:4(5Z,8Z,11Z,14Z)-OH(16R)); PA(22:2(13Z,16Z)/20:4(5Z,8Z,11Z,14Z)-OH(17)); PA(22:2(13Z,16Z)/20:4(5Z,8Z,11Z,14Z)-OH(18R)); PA(22:2(13Z,16Z)/20:4(5Z,8Z,11Z,14Z)-OH(19S)); PA(22:2(13Z,16Z)/20:4(5Z,8Z,11Z,14Z)-OH(20)); PA(22:2(13Z,16Z)/20:4(6E,8Z,11Z,13E)-2OH(5S,15S)); PA(22:2(13Z,16Z)/20:4(6E,8Z,11Z,14Z)+=O(5)); PA(22:2(13Z,16Z)/20:4(6E,8Z,11Z,14Z)-OH(5S)); PA(22:2(13Z,16Z)/20:4(6Z,8E,10E,14Z)-2OH(5S,12R)); PA(22:2(13Z,16Z)/20:4(7E,9E,11Z,13E)-3OH(5S,6R,15S)); PA(22:2(13Z,16Z)/20:4(8Z,11Z,14Z,17Z)); PA(22:2(13Z,16Z)/20:4(8Z,11Z,14Z,17Z)-2OH(5S,6R)); PA(22:2(13Z,16Z)/20:5(5Z,8Z,10E,14Z,17Z)-OH(12)); PA(22:2(13Z,16Z)/20:5(5Z,8Z,11Z,14Z,16E)-OH(18)); PA(22:2(13Z,16Z)/20:5(5Z,8Z,11Z,14Z,16E)-OH(18R)); PA(22:2(13Z,16Z)/20:5(5Z,8Z,11Z,14Z,17Z)); PA(22:2(13Z,16Z)/20:5(6E,8Z,11Z,14Z,17Z)-OH(5)); PA(22:2(13Z,16Z)/20:5(7Z,9Z,11E,13E,17Z)-3OH(5,6,15)); PA(22:2(13Z,16Z)/22:0); PA(22:2(13Z,16Z)/22:1(13Z)); PA(22:2(13Z,16Z)/22:2(13Z,16Z)); PA(22:2(13Z,16Z)/22:4(7Z,10Z,13Z,16Z)); PA(22:2(13Z,16Z)/22:5(4Z,7Z,10Z,13Z,16Z)); PA(22:2(13Z,16Z)/22:5(4Z,7Z,10Z,13Z,19Z)-O(16,17)); PA(22:2(13Z,16Z)/22:5(7Z,10Z,13Z,16Z,19Z)); PA(22:2(13Z,16Z)/22:6(4Z,7Z,10Z,12E,16Z,19Z)-OH(14)); PA(22:2(13Z,16Z)/22:6(4Z,7Z,10Z,13E,15E,19Z)-OH(17)); PA(22:2(13Z,16Z)/22:6(4Z,7Z,10Z,13Z,16Z,19Z)); PA(22:2(13Z,16Z)/22:6(4Z,7Z,11E,13Z,15E,19Z)-2OH(10S,17)); PA(22:2(13Z,16Z)/22:6(4Z,8Z,10Z,13Z,16Z,19Z)-OH(7)); PA(22:2(13Z,16Z)/22:6(5Z,7Z,10Z,13Z,16Z,19Z)-OH(4)); PA(22:2(13Z,16Z)/22:6(5Z,8E,10Z,13Z,15E,19Z)-2OH(7S, 17S)); PA(22:2(13Z,16Z)/24:0); PA(22:2(13Z,16Z)/24:1(15Z)); PA(22:2(13Z,16Z)/5-iso PGF2VI); PA(22:2(13Z,16Z)/6 keto-PGF1alpha); PA(22:2(13Z,16Z)/LTE4); PA(22:2(13Z,16Z)/PGD1); PA(22:2(13Z,16Z)/PGD2); PA(22:2(13Z,16Z)/PGE1); PA(22:2(13Z,16Z)/PGE2); PA(22:2(13Z,16Z)/PGF1alpha); PA(22:2(13Z,16Z)/PGF2alpha); PA(22:2(13Z,16Z)/PGJ2); PA(22:2(13Z,16Z)/TXB2); PA(22:4(7Z,10Z,13Z,16Z)/14:0); PA(22:4(7Z,10Z,13Z,16Z)/14:1(9Z)); PA(22:4(7Z,10Z,13Z,16Z)/15:0); PA(22:4(7Z,10Z,13Z,16Z)/16:0); PA(22:4(7Z,10Z,13Z,16Z)/16:1(9Z)); PA(22:4(7Z,10Z,13Z,16Z)/18:0); PA(22:4(7Z,10Z,13Z,16Z)/18:1(11Z)); PA(22:4(7Z,10Z,13Z,16Z)/18:1(12Z)-2OH(9,10)); PA(22:4(7Z,10Z,13Z,16Z)/18:1(12Z)-O(9S,10R)); PA(22:4(7Z,10Z,13Z,16Z)/18:1(9Z)); PA(22:4(7Z,10Z,13Z,16Z)/18:1(9Z)-O(12,13)); PA(22:4(7Z,10Z,13Z,16Z)/18:2(10E,12Z)+=O(9)); PA(22:4(7Z,10Z,13Z,16Z)/18:2(9Z,11E)+=O(13)); PA(22:4(7Z,10Z,13Z,16Z)/18:2(9Z,12Z)); PA(22:4(7Z,10Z,13Z,16Z)/18:3(10,12,15)-OH(9)); PA(22:4(7Z,10Z,13Z,16Z)/18:3(6Z,9Z,12Z)); PA(22:4(7Z,10Z,13Z,16Z)/18:3(9,11,15)-OH(13)); PA(22:4(7Z,10Z,13Z,16Z)/18:3(9Z,12Z,15Z)); PA(22:4(7Z,10Z,13Z,16Z)/18:4(6Z,9Z,12Z,15Z)); PA(22:4(7Z,10Z,13Z,16Z)/20:0); PA(22:4(7Z,10Z,13Z,16Z)/20:1(11Z)); PA(22:4(7Z,10Z,13Z,16Z)/20:2(11Z,14Z)); PA(22:4(7Z,10Z,13Z,16Z)/20:3(5Z,11Z,14Z)-O(8,9)); PA(22:4(7Z,10Z,13Z,16Z)/20:3(5Z,8Z,11Z)); PA(22:4(7Z,10Z,13Z,16Z)/20:3(5Z,8Z,11Z)-O(14R,15S)); PA(22:4(7Z,10Z,13Z,16Z)/20:3(5Z,8Z,14Z)-O(11S,12R)); PA(22:4(7Z,10Z,13Z,16Z)/20:3(6,8,11)-OH(5)); PA(22:4(7Z,10Z,13Z,16Z)/20:3(8Z,11Z,14Z)); PA(22:4(7Z,10Z,13Z,16Z)/20:3(8Z,11Z,14Z)-2OH(5,6)); PA(22:4(7Z,10Z,13Z,16Z)/20:3(8Z,11Z,14Z)-O(5,6)); PA(22:4(7Z,10Z,13Z,16Z)/20:4(5E,8Z,12Z,14Z)-OH(11R)); PA(22:4(7Z,10Z,13Z,16Z)/20:4(5Z,7E,11Z,14Z)-OH(9)); PA(22:4(7Z,10Z,13Z,16Z)/20:4(5Z,8Z,10E,14Z)-OH(12S)); PA(22:4(7Z,10Z,13Z,16Z)/20:4(5Z,8Z,11Z,13E)+=O(15)); PA(22:4(7Z,10Z,13Z,16Z)/20:4(5Z,8Z,11Z,13E)-OH(15S)); PA(22:4(7Z,10Z,13Z,16Z)/20:4(5Z,8Z,11Z,14Z)); PA(22:4(7Z,10Z,13Z,16Z)/20:4(5Z,8Z,11Z,14Z)-OH(16R)); PA(22:4(7Z,10Z,13Z,16Z)/20:4(5Z,8Z,11Z,14Z)-OH(17))

Protein: Phospholipase D2 (gene PLD2, UniProt O14939, HMDBP00080, locus 17p13.1); also called Choline phosphatase 2, PLD 2, PLD1C, Phosphatidylcholine-hydrolyzing phospholipase D2, hPLD2 (part 18 of 22)